Lipoic acid metabolism in Pirellula staleyi (strain ATCC 27377 / DSM 6068 / ICPB 4128)
Subsystem of Path2Models BMID000000140413, a genome-scale metabolic model of Pirellula staleyi (strain ATCC 27377 / DSM 6068 / ICPB 4128). It holds 6 reactions and 4 genes.
The model assigns no subsystems; reactions are grouped by the KEGG pathway of their KEGG reaction, so a group may be only a fragment of its pathway. Arrows are two-way because the pipeline did not curate directions.

1. R07771, EC 2.7.7.63
   AMP + a [lipoyl-carrier protein] N6-lipoyl-L-lysine <-> lipoyl-AMP(1-) + apoprotein  (intracellular)
   Genes: Psta_3614 or Psta_4669

2. ATP:lipoate adenylyltransferase, EC 2.7.7.63
   H(+) + lipoate + ATP <-> diphosphate(3-) + lipoyl-AMP(1-)  (intracellular)
   Genes: Psta_3614 or Psta_4669

3. lipoyl-[acp]:protein N6-lipoyltransferase, EC 2.3.1.181
   holo-[acyl-carrier protein] + a [lipoyl-carrier protein] N6-lipoyl-L-lysine <-> Lipoyl-[acp] + apoprotein  (intracellular)
   Genes: Psta_0473

4. octanoyl-[acp]:sulfur sulfurtransferase, EC 2.8.1.8
   2 5'-deoxyadenosine + 2 L-methionine zwitterion + Lipoyl-[acp] <-> 2 S-adenosyl-L-methionine + 2 a sulfur acceptor + octanoyl-[acyl-carrier protein]  (intracellular)
   Genes: Psta_0472

5. protein N6-(octanoyl)lysine:sulfur sulfurtransferase, EC 2.8.1.8
   2 5'-deoxyadenosine + 2 L-methionine zwitterion + a [lipoyl-carrier protein] N6-lipoyl-L-lysine <-> 2 S-adenosyl-L-methionine + Protein N6-(octanoyl)lysine + 2 a sulfur acceptor  (intracellular)
   Genes: Psta_0472

6. octanoyl-[acp]:protein N6-octanoyltransferase, EC 2.3.1.181
   apoprotein + octanoyl-[acyl-carrier protein] <-> Protein N6-(octanoyl)lysine + holo-[acyl-carrier protein]  (intracellular)
   Genes: Psta_0473

Genes: Psta_0472, Psta_0473, Psta_3614, Psta_4669